One subsystem of kegg_model (ArnaudBelcour/kegg2bipartitegraph), a genome-scale metabolic model of an organism or community that the file does not name: 6 reactions and 11 genes.

1. HCO3-:L-glutamine amido-ligase (ADP-forming, carbamate-phosphorylating)
   2 ATP + L-Glutamine + HCO3- + H2O -> 2 ADP + Orthophosphate + L-Glutamate + Carbamoyl phosphate  (cytosol)
   Genes: K01954 or K01955 or K01956 or K11540 or K11541

2. L-glutamate:ammonia ligase (ADP-forming)
   ATP + L-Glutamate + Ammonia -> ADP + Orthophosphate + L-Glutamine  (cytosol)
   Genes: K01915

3. carbamoyl-phosphate:L-ornithine carbamoyltransferase
   Carbamoyl phosphate + L-Ornithine -> Orthophosphate + L-Citrulline  (cytosol)
   Genes: K00611

4. L-citrulline:L-aspartate ligase (AMP-forming)
   ATP + L-Citrulline + L-Aspartate -> AMP + Diphosphate + N-(L-Arginino)succinate  (cytosol)
   Genes: K01940

5. 2-(Nomega-L-arginino)succinate arginine-lyase (fumarate-forming)
   N-(L-Arginino)succinate -> Fumarate + L-Arginine  (cytosol)
   Genes: K01755 or K14681

6. L-arginine aminodihydrolase (L-ornithine-forming)
   L-Arginine + 2 H2O -> L-Ornithine + CO2 + 2 Ammonia  (cytosol)
   Genes: K27545

Subsystem: Ornithine-ammonia cycle